Metabolic pathways - Lelliottia jeotgali (part 4 of 10)
KEGG pathway lef01100
Organism: Lelliottia jeotgali (Prokaryotes > Bacteria > Enterobacteria > Lelliottia)
Projected from a reference pathway through KEGG orthologs, so not all of it need apply to this organism.

[UDP-MurNAc biosynthesis, Fru-6P => UDP-MurNAc (module M00995, complete in this genome)]
6) UDP-N-acetyl-3-(1-carboxyvinyl)-D-glucosamine <=> UDP-N-acetylmuramate. UDP-N-acetylmuramate + NAD+ <=> UDP-N-acetyl-3-(1-carboxyvinyl)-D-glucosamine + NADH + H+ (R03191, EC 1.3.1.98). Catalysed by UDP-N-acetylmuramate dehydrogenase: LJPFL01_4060. Alternatively: UDP-N-acetylmuramate + NADP+ <=> UDP-N-acetyl-3-(1-carboxyvinyl)-D-glucosamine + NADPH + H+ (R03192, EC 1.3.1.98). Catalysed by UDP-N-acetylmuramate dehydrogenase: LJPFL01_4060.

[Tryptophan biosynthesis, chorismate => tryptophan (module M00023, complete in this genome)]
1) Chorismate <=> Anthranilate. Chorismate + Ammonia <=> Anthranilate + Pyruvate + H2O (R00985, EC 4.1.3.27). Catalysed by anthranilate synthase component I: LJPFL01_2317; anthranilate synthase/phosphoribosyltransferase: LJPFL01_2318. Alternatively: Chorismate + L-Glutamine <=> Anthranilate + Pyruvate + L-Glutamate (R00986, EC 4.1.3.27). Catalysed by anthranilate synthase component I: LJPFL01_2317; anthranilate synthase/phosphoribosyltransferase: LJPFL01_2318.
2) Anthranilate <=> N-(5-Phospho-D-ribosyl)anthranilate. N-(5-Phospho-D-ribosyl)anthranilate + Diphosphate <=> Anthranilate + 5-Phospho-alpha-D-ribose 1-diphosphate (R01073, EC 2.4.2.18). Catalysed by anthranilate synthase/phosphoribosyltransferase: LJPFL01_2318.
3) N-(5-Phospho-D-ribosyl)anthranilate <=> 1-(2-Carboxyphenylamino)-1-deoxy-D-ribulose 5-phosphate (R03509, EC 5.3.1.24). Catalysed by indole-3-glycerol phosphate synthase / phosphoribosylanthranilate isomerase: LJPFL01_2319.
4) 1-(2-Carboxyphenylamino)-1-deoxy-D-ribulose 5-phosphate <=> Indoleglycerol phosphate. 1-(2-Carboxyphenylamino)-1-deoxy-D-ribulose 5-phosphate <=> Indoleglycerol phosphate + CO2 + H2O (R03508, EC 4.1.1.48). Catalysed by indole-3-glycerol phosphate synthase / phosphoribosylanthranilate isomerase: LJPFL01_2319.
5) Indoleglycerol phosphate <=> L-Tryptophan. L-Serine + Indoleglycerol phosphate <=> L-Tryptophan + D-Glyceraldehyde 3-phosphate + H2O (R02722, EC 4.2.1.20). Catalysed by tryptophan synthase alpha chain: LJPFL01_2321; tryptophan synthase beta chain: LJPFL01_2320.

[De novo pyrimidine biosynthesis, glutamine (+ PRPP) => UMP (module M00051, complete in this genome)]
1) L-Glutamine <=> Carbamoyl phosphate. 2 ATP + L-Glutamine + HCO3- + H2O <=> 2 ADP + Orthophosphate + L-Glutamate + Carbamoyl phosphate (R00575, EC 6.3.5.5). Catalysed by carbamoyl-phosphate synthase large subunit: LJPFL01_0677; carbamoyl-phosphate synthase small subunit: LJPFL01_0676.
2) Carbamoyl phosphate <=> N-Carbamoyl-L-aspartate. Carbamoyl phosphate + L-Aspartate <=> Orthophosphate + N-Carbamoyl-L-aspartate (R01397, EC 2.1.3.2). Catalysed by aspartate carbamoyltransferase catalytic subunit: LJPFL01_0497; aspartate carbamoyltransferase regulatory subunit: LJPFL01_0496.
3) N-Carbamoyl-L-aspartate <=> (S)-Dihydroorotate. (S)-Dihydroorotate + H2O <=> N-Carbamoyl-L-aspartate (R01993, EC 3.5.2.3). Catalysed by dihydroorotase: LJPFL01_1597.
4) (S)-Dihydroorotate <=> Orotate. (S)-Dihydroorotate + Quinone <=> Orotate + Hydroquinone (R01868, EC 1.3.5.2). Catalysed by dihydroorotate dehydrogenase: LJPFL01_1496.
5) Orotate + 5-Phospho-alpha-D-ribose 1-diphosphate <=> Orotidine 5'-phosphate. Orotidine 5'-phosphate + Diphosphate <=> Orotate + 5-Phospho-alpha-D-ribose 1-diphosphate (R01870, EC 2.4.2.10). Catalysed by orotate phosphoribosyltransferase: LJPFL01_0089.
6) Orotidine 5'-phosphate <=> UMP. Orotidine 5'-phosphate <=> UMP + CO2 (R00965, EC 4.1.1.23). Catalysed by orotidine-5'-phosphate decarboxylase: LJPFL01_2300.

[Glyoxylate cycle (module M00012, complete in this genome)]
1) Acetyl-CoA + Oxaloacetate <=> Citrate. Reaction R00351 (LJPFL01_1277), as in step 1 of module M00009.
2) Citrate <=> cis-Aconitate. Reaction R01325 (LJPFL01_2305, LJPFL01_0755), as in step 2 of module M00009.
3) cis-Aconitate <=> Isocitrate. Reaction R01900 (LJPFL01_2305, LJPFL01_0755), as in step 2 of module M00009.
4) Isocitrate <=> Glyoxylate. Isocitrate <=> Succinate + Glyoxylate (R00479, EC 4.1.3.1). Catalysed by isocitrate/methylisocitrate lyase: LJPFL01_0219.
5) Acetyl-CoA + Glyoxylate <=> (S)-Malate. (S)-Malate + CoA <=> Acetyl-CoA + H2O + Glyoxylate (R00472, EC 2.3.3.9). Catalysed by malate synthase: LJPFL01_0218.
6) (S)-Malate <=> Oxaloacetate. Reaction R00342 (LJPFL01_3775), as in step 10 of module M00009.

[Und-P-alpha-L-Ara4N biosynthesis, UDP-Glc => UDP-L-Ara4FN => Und-P-alpha-L-Ara4N (module M00761, complete in this genome)]
1) UDP-glucose <=> UDP-glucuronate. UDP-glucose + H2O + 2 NAD+ <=> UDP-glucuronate + 2 NADH + 2 H+ (R00286, EC 1.1.1.22). Catalysed by UDPglucose 6-dehydrogenase: LJPFL01_2704.
2) UDP-glucuronate <=> UDP-L-Ara4O. UDP-glucuronate + NAD+ <=> UDP-L-Ara4O + CO2 + NADH + H+ (R07658, EC 1.1.1.305). Catalysed by UDP-4-amino-4-deoxy-L-arabinose formyltransferase / UDP-glucuronic acid dehydrogenase (UDP-4-keto-hexauronic acid decarboxylating): LJPFL01_4009.
3) UDP-L-Ara4O <=> UDP-L-Ara4N. UDP-L-Ara4O + L-Glutamate <=> UDP-L-Ara4N + 2-Oxoglutarate (R07659, EC 2.6.1.87). Catalysed by UDP-4-amino-4-deoxy-L-arabinose-oxoglutarate aminotransferase: LJPFL01_4011.
4) UDP-L-Ara4N <=> UDP-L-Ara4FN. 10-Formyltetrahydrofolate + UDP-L-Ara4N <=> Tetrahydrofolate + UDP-L-Ara4FN (R07660, EC 2.1.2.13). Catalysed by UDP-4-amino-4-deoxy-L-arabinose formyltransferase / UDP-glucuronic acid dehydrogenase (UDP-4-keto-hexauronic acid decarboxylating): LJPFL01_4009.
5) UDP-L-Ara4FN <=> Undecaprenyl phosphate alpha-L-Ara4FN. UDP-L-Ara4FN + di-trans,poly-cis-Undecaprenyl phosphate <=> Undecaprenyl phosphate alpha-L-Ara4FN + UDP (R07661, EC 2.4.2.53). Catalysed by undecaprenyl-phosphate 4-deoxy-4-formamido-L-arabinose transferase: LJPFL01_4010.
6) Undecaprenyl phosphate alpha-L-Ara4FN <=> Undecaprenyl phosphate alpha-L-Ara4N. Undecaprenyl phosphate alpha-L-Ara4FN + H2O <=> Undecaprenyl phosphate alpha-L-Ara4N + Formate (R07662, EC 3.5.1.-). Catalysed by undecaprenyl phosphate-alpha-L-ara4FN deformylase: LJPFL01_4008.

[Pyrimidine deoxyribonucleotide biosynthesis, UDP => dTTP (module M00938, complete in this genome)]
1) UDP <=> dUDP. Reaction R02018 (LJPFL01_2872, LJPFL01_3196, LJPFL01_2873, LJPFL01_3197), as in step 7 of module M00053.
2) dUDP <=> dUTP. Reaction R02331 (LJPFL01_3058), as in step 8 of module M00053.
3) dUTP <=> dUMP. dUTP + H2O <=> dUMP + Diphosphate (R02100, EC 3.6.1.23). Catalysed by dUTP diphosphatase: LJPFL01_0091.
4) dUMP <=> dTMP. dUMP + 5,10-Methylenetetrahydrofolate <=> Dihydrofolate + dTMP (R02101, EC 2.1.1.45). Catalysed by thymidylate synthase: LJPFL01_3333.
5) dTMP <=> dTDP. ATP + dTMP <=> ADP + dTDP (R02094, EC 2.7.4.9). Catalysed by dTMP kinase: LJPFL01_1634.
6) dTDP <=> dTTP. ATP + dTDP <=> ADP + dTTP (R02093, EC 2.7.4.6). Catalysed by nucleoside-diphosphate kinase: LJPFL01_3058.

[Ornithine biosynthesis, glutamate => ornithine (module M00028, complete in this genome)]
1) L-Glutamate <=> N-Acetyl-L-glutamate. Acetyl-CoA + L-Glutamate <=> CoA + N-Acetyl-L-glutamate (R00259, EC 2.3.1.1). Catalysed by amino-acid N-acetyltransferase: LJPFL01_3324.
2) N-Acetyl-L-glutamate <=> N-Acetyl-L-glutamate 5-phosphate. ATP + N-Acetyl-L-glutamate <=> ADP + N-Acetyl-L-glutamate 5-phosphate (R02649, EC 2.7.2.8). Catalysed by acetylglutamate kinase: LJPFL01_4147.
3) N-Acetyl-L-glutamate 5-phosphate <=> N-Acetyl-L-glutamate 5-semialdehyde. N-Acetyl-L-glutamate 5-semialdehyde + Orthophosphate + NADP+ <=> N-Acetyl-L-glutamate 5-phosphate + NADPH + H+ (R03443, EC 1.2.1.38). Catalysed by N-acetyl-gamma-glutamyl-phosphate reductase: LJPFL01_4148.
4) N-Acetyl-L-glutamate 5-semialdehyde <=> N-Acetylornithine. N-Acetylornithine + 2-Oxoglutarate <=> N-Acetyl-L-glutamate 5-semialdehyde + L-Glutamate (R02283, EC 2.6.1.11). Catalysed by acetylornithine/N-succinyldiaminopimelate aminotransferase: LJPFL01_3891.
5) N-Acetylornithine <=> L-Ornithine. N-Acetylornithine + H2O <=> Acetate + L-Ornithine (R00669, EC 3.5.1.16). Catalysed by acetylornithine deacetylase: LJPFL01_4149.

[Guanine ribonucleotide biosynthesis, IMP => GDP,GTP (module M00050, complete in this genome)]
1) IMP <=> Xanthosine 5'-phosphate. IMP + NAD+ + H2O <=> Xanthosine 5'-phosphate + NADH + H+ (R01130, EC 1.1.1.205). Catalysed by IMP dehydrogenase: LJPFL01_3047.
2) Xanthosine 5'-phosphate <=> GMP. ATP + Xanthosine 5'-phosphate + Ammonia <=> AMP + Diphosphate + GMP (R01230, EC 6.3.5.2). Catalysed by GMP synthase (glutamine-hydrolysing): LJPFL01_3046. Alternatively: ATP + Xanthosine 5'-phosphate + L-Glutamine + H2O <=> AMP + Diphosphate + GMP + L-Glutamate (R01231, EC 6.3.5.2). Catalysed by GMP synthase (glutamine-hydrolysing): LJPFL01_3046.
3) GMP <=> GDP. ATP + GMP <=> ADP + GDP (R00332, EC 2.7.4.8). Catalysed by guanylate kinase: LJPFL01_0083.
4) GDP <=> GTP. ATP + GDP <=> ADP + GTP (R00330, EC 2.7.4.6). Catalysed by nucleoside-diphosphate kinase: LJPFL01_3058.

[Pyrimidine ribonucleotide biosynthesis, UMP => UDP/UTP,CDP/CTP (module M00052, complete in this genome)]
1) UMP <=> UDP. ATP + UMP <=> ADP + UDP (R00158, EC 2.7.4.22). Catalysed by uridylate kinase: LJPFL01_0798.
2) UDP <=> UTP. ATP + UDP <=> ADP + UTP (R00156, EC 2.7.4.6). Catalysed by nucleoside-diphosphate kinase: LJPFL01_3058.
3) UTP <=> CTP. ATP + UTP + Ammonia <=> ADP + Orthophosphate + CTP (R00571, EC 6.3.4.2). Catalysed by CTP synthase: LJPFL01_3294. Alternatively: ATP + UTP + L-Glutamine + H2O <=> ADP + Orthophosphate + CTP + L-Glutamate (R00573, EC 6.3.4.2). Catalysed by CTP synthase: LJPFL01_3294.
4) CTP <=> CDP. ATP + CDP <=> ADP + CTP (R00570, EC 2.7.4.6). Catalysed by nucleoside-diphosphate kinase: LJPFL01_3058.

[Glucuronate degradation, glucuronate => pyruvate + glyceraldehyde-3P (module M00061, complete in this genome)]
1) D-Glucuronate <=> D-Fructuronate (R01482, EC 5.3.1.12). Catalysed by glucuronate isomerase: LJPFL01_3647.
2) D-Fructuronate <=> D-Mannonate. D-Mannonate + NAD+ <=> D-Fructuronate + NADH + H+ (R02454, EC 1.1.1.57). Catalysed by fructuronate reductase: LJPFL01_1982.
3) D-Mannonate <=> 2-Dehydro-3-deoxy-D-gluconate. D-Mannonate <=> 2-Dehydro-3-deoxy-D-gluconate + H2O (R05606, EC 4.2.1.8). Catalysed by mannonate dehydratase: LJPFL01_2836; mannonate dehydratase: LJPFL01_1017, LJPFL01_1979.
4) 2-Dehydro-3-deoxy-D-gluconate <=> 2-Dehydro-3-deoxy-6-phospho-D-gluconate. ATP + 2-Dehydro-3-deoxy-D-gluconate <=> ADP + 2-Dehydro-3-deoxy-6-phospho-D-gluconate (R01541, EC 2.7.1.45). Catalysed by 2-dehydro-3-deoxygluconokinase: LJPFL01_0174, LJPFL01_4037.
5) 2-Dehydro-3-deoxy-6-phospho-D-gluconate <=> Pyruvate + D-Glyceraldehyde 3-phosphate. 2-Dehydro-3-deoxy-6-phospho-D-gluconate <=> D-Glyceraldehyde 3-phosphate + Pyruvate (R05605, EC 4.1.2.14). Catalysed by 2-dehydro-3-deoxyphosphogluconate aldolase / (4S)-4-hydroxy-2-oxoglutarate aldolase: LJPFL01_2485.

[ADP-LDmanHep biosynthesis, sedoheptulose-7P => ADP-LDmanHep (module M00064, complete in this genome)]
1) Sedoheptulose 7-phosphate <=> D-glycero-beta-D-manno-Heptose 7-phosphate (R05645, EC 5.3.1.28). Catalysed by D-sedoheptulose 7-phosphate isomerase: LJPFL01_0848.
2) D-glycero-beta-D-manno-Heptose 7-phosphate <=> D-glycero-beta-D-manno-Heptose 1,7-bisphosphate. ATP + D-glycero-beta-D-manno-Heptose 7-phosphate <=> ADP + D-glycero-beta-D-manno-Heptose 1,7-bisphosphate (R05646, EC 2.7.1.167). Catalysed by D-beta-D-heptose 7-phosphate kinase / D-beta-D-heptose 1-phosphate adenosyltransferase: LJPFL01_3552.
3) D-glycero-beta-D-manno-Heptose 1,7-bisphosphate <=> D-glycero-beta-D-manno-Heptose 1-phosphate. D-glycero-beta-D-manno-Heptose 1,7-bisphosphate + H2O <=> D-glycero-beta-D-manno-Heptose 1-phosphate + Orthophosphate (R05647, EC 3.1.3.82). Catalysed by D-glycero-D-manno-heptose 1,7-bisphosphate phosphatase: LJPFL01_0827.
4) D-glycero-beta-D-manno-Heptose 1-phosphate <=> ADP-D-glycero-beta-D-manno-heptose. ATP + D-glycero-beta-D-manno-Heptose 1-phosphate <=> Diphosphate + ADP-D-glycero-beta-D-manno-heptose (R05644, EC 2.7.7.70). Catalysed by D-beta-D-heptose 7-phosphate kinase / D-beta-D-heptose 1-phosphate adenosyltransferase: LJPFL01_3552.
5) ADP-D-glycero-beta-D-manno-heptose <=> ADP-L-glycero-beta-D-manno-heptose (R05176, EC 5.1.3.20). Catalysed by ADP-L-glycero-D-manno-heptose 6-epimerase: LJPFL01_0110.

[Pentose phosphate pathway, oxidative phase, glucose-6P => ribulose-5P (module M00006, complete in this genome)]
1) beta-D-Glucose 6-phosphate <=> D-Glucono-1,5-lactone 6-phosphate. beta-D-Glucose 6-phosphate + NADP+ <=> D-Glucono-1,5-lactone 6-phosphate + NADPH + H+ (R02736, EC 1.1.1.363, 1.1.1.49). Catalysed by glucose-6-phosphate 1-dehydrogenase: LJPFL01_2487. Alternatively: beta-D-Glucose 6-phosphate + NAD+ <=> D-Glucono-1,5-lactone 6-phosphate + NADH + H+ (R10907, EC 1.1.1.363). Catalysed by glucose-6-phosphate 1-dehydrogenase: LJPFL01_2487.
2) D-Glucono-1,5-lactone 6-phosphate <=> 6-Phospho-D-gluconate. D-Glucono-1,5-lactone 6-phosphate + H2O <=> 6-Phospho-D-gluconate (R02035, EC 3.1.1.31). Catalysed by 6-phosphogluconolactonase: LJPFL01_0482, LJPFL01_1318.
3) 6-Phospho-D-gluconate <=> D-Ribulose 5-phosphate. 6-Phospho-D-gluconate + NADP+ <=> D-Ribulose 5-phosphate + CO2 + NADPH + H+ (R01528, EC 1.1.1.44). Catalysed by 6-phosphogluconate dehydrogenase: LJPFL01_2705. Alternatively: 6-Phospho-D-gluconate + NAD+ <=> D-Ribulose 5-phosphate + CO2 + NADH + H+ (R10221, EC 1.1.1.343). Catalysed by 6-phosphogluconate dehydrogenase: LJPFL01_2705.

[NAD biosynthesis, aspartate => quinolinate => NAD (module M00115, complete in this genome)]
1) L-Aspartate <=> Iminoaspartate. L-Aspartate + Oxygen <=> Iminoaspartate + Hydrogen peroxide (R00481, EC 1.4.3.16). Catalysed by L-aspartate oxidase: LJPFL01_3115.
2) Iminoaspartate <=> Quinolinate. Quinolinate + 2 H2O + Orthophosphate <=> Iminoaspartate + Glycerone phosphate (R04292, EC 2.5.1.72). Catalysed by quinolinate synthase: LJPFL01_1301.
3) Quinolinate <=> Nicotinate D-ribonucleotide. Nicotinate D-ribonucleotide + Diphosphate + CO2 <=> Quinolinate + 5-Phospho-alpha-D-ribose 1-diphosphate (R03348, EC 2.4.2.19). Catalysed by nicotinate-nucleotide pyrophosphorylase (carboxylating): LJPFL01_0743.
4) Nicotinate D-ribonucleotide <=> Deamino-NAD+. ATP + Nicotinate D-ribonucleotide <=> Diphosphate + Deamino-NAD+ (R03005, EC 2.7.7.1, 2.7.7.18). Catalysed by nicotinate-nucleotide adenylyltransferase: LJPFL01_1224; HTH-type transcriptional regulator, transcriptional repressor of NAD biosynthesis genes: LJPFL01_0627.
5) Deamino-NAD+ <=> NAD+. ATP + Deamino-NAD+ + Ammonia <=> AMP + Diphosphate + NAD+ (R00189, EC 6.3.1.5). Catalysed by NAD+ synthase: LJPFL01_1733.

[Pantothenate biosynthesis, valine/L-aspartate => pantothenate (module M00119, complete in this genome)]
1) L-Valine <=> 3-Methyl-2-oxobutanoic acid. Reaction R01214 (LJPFL01_4132), as in step 5 of module M00019.
2) 3-Methyl-2-oxobutanoic acid <=> 2-Dehydropantoate. 5,10-Methylenetetrahydrofolate + 3-Methyl-2-oxobutanoic acid + H2O <=> Tetrahydrofolate + 2-Dehydropantoate (R01226, EC 2.1.2.11). Catalysed by 3-methyl-2-oxobutanoate hydroxymethyltransferase: LJPFL01_0770.
3) 2-Dehydropantoate <=> (R)-Pantoate. (R)-Pantoate + NADP+ <=> 2-Dehydropantoate + NADPH + H+ (R02472, EC 1.1.1.169). Catalysed by 2-dehydropantoate 2-reductase: LJPFL01_0974, LJPFL01_2386.
4) New starting compound: L-Aspartate <=> beta-Alanine. L-Aspartate <=> beta-Alanine + CO2 (R00489, EC 4.1.1.11). Catalysed by aspartate 1-decarboxylase: LJPFL01_0768.
5) (R)-Pantoate + beta-Alanine <=> Pantothenate. ATP + (R)-Pantoate + beta-Alanine <=> AMP + Diphosphate + Pantothenate (R02473, EC 6.3.2.1). Catalysed by pantoate--beta-alanine ligase: LJPFL01_0769.

[Coenzyme A biosynthesis, pantothenate => CoA (module M00120, complete in this genome)]
1) Pantothenate <=> D-4'-Phosphopantothenate. ATP + Pantothenate <=> ADP + D-4'-Phosphopantothenate (R03018, EC 2.7.1.33). Catalysed by type I pantothenate kinase: LJPFL01_0189.
2) D-4'-Phosphopantothenate <=> (R)-4'-Phosphopantothenoyl-L-cysteine. CTP + D-4'-Phosphopantothenate + L-Cysteine <=> CMP + Diphosphate + (R)-4'-Phosphopantothenoyl-L-cysteine (R04231, EC 6.3.2.5). Catalysed by phosphopantothenoylcysteine decarboxylase / phosphopantothenate---cysteine ligase: LJPFL01_0092.
3) (R)-4'-Phosphopantothenoyl-L-cysteine <=> Pantetheine 4'-phosphate. (R)-4'-Phosphopantothenoyl-L-cysteine <=> Pantetheine 4'-phosphate + CO2 (R03269, EC 4.1.1.36). Catalysed by phosphopantothenoylcysteine decarboxylase / phosphopantothenate---cysteine ligase: LJPFL01_0092.
4) Pantetheine 4'-phosphate <=> Dephospho-CoA. ATP + Pantetheine 4'-phosphate <=> Diphosphate + Dephospho-CoA (R03035, EC 2.7.7.3). Catalysed by pantetheine-phosphate adenylyltransferase: LJPFL01_0097.
5) Dephospho-CoA <=> CoA. ATP + Dephospho-CoA <=> ADP + CoA (R00130, EC 2.7.1.24). Catalysed by dephospho-CoA kinase: LJPFL01_0738.

[Biotin biosynthesis, pimeloyl-ACP/CoA => biotin (module M00123, complete in this genome)]
1) Pimeloyl-[acyl-carrier protein] <=> 8-Amino-7-oxononanoate. Pimeloyl-[acyl-carrier protein] + L-Alanine <=> 8-Amino-7-oxononanoate + Acyl-carrier protein + CO2 (R10124, EC 2.3.1.47). Catalysed by 8-amino-7-oxononanoate synthase: LJPFL01_1328.
2) New starting compound: Pimeloyl-CoA <=> 8-Amino-7-oxononanoate. Pimeloyl-CoA + L-Alanine <=> 8-Amino-7-oxononanoate + CoA + CO2 (R03210, EC 2.3.1.47). Catalysed by 8-amino-7-oxononanoate synthase: LJPFL01_1328.
3) 8-Amino-7-oxononanoate <=> 7,8-Diaminononanoate. S-Adenosyl-L-methionine + 8-Amino-7-oxononanoate <=> S-Adenosyl-4-methylthio-2-oxobutanoate + 7,8-Diaminononanoate (R03231, EC 2.6.1.62). Catalysed by adenosylmethionine---8-amino-7-oxononanoate aminotransferase: LJPFL01_1326.
4) 7,8-Diaminononanoate <=> Dethiobiotin. ATP + 7,8-Diaminononanoate + CO2 <=> ADP + Orthophosphate + Dethiobiotin (R03182, EC 6.3.3.3). Catalysed by dethiobiotin synthetase: LJPFL01_1330, LJPFL01_1966.
5) Dethiobiotin <=> Biotin. Dethiobiotin + Sulfur donor + 2 S-Adenosyl-L-methionine + 2 e- + 2 H+ <=> Biotin + 2 L-Methionine + 2 5'-Deoxyadenosine (R01078, EC 2.8.1.6). Catalysed by biotin synthase: LJPFL01_1327.

[Ascorbate degradation, ascorbate => D-xylulose-5P (module M00550, complete in this genome)]
1) Ascorbate <=> L-Ascorbate 6-phosphate. Protein N(pi)-phospho-L-histidine + Ascorbate <=> Protein histidine + L-Ascorbate 6-phosphate (R07671, EC 2.7.1.194). Catalysed by ascorbate PTS system EIIA or EIIAB component: LJPFL01_0423, LJPFL01_2919; ascorbate PTS system EIIB component: LJPFL01_0422, LJPFL01_2918; ascorbate PTS system EIIC component: LJPFL01_0421, LJPFL01_2917.
2) L-Ascorbate 6-phosphate <=> 3-Dehydro-L-gulonate 6-phosphate. L-Ascorbate 6-phosphate + H2O <=> 3-Dehydro-L-gulonate 6-phosphate (R07677, EC 3.1.1.-). Catalysed by L-ascorbate 6-phosphate lactonase: LJPFL01_0420.
3) 3-Dehydro-L-gulonate 6-phosphate <=> L-Xylulose 5-phosphate. 3-Dehydro-L-gulonate 6-phosphate + H+ <=> L-Xylulose 5-phosphate + CO2 (R07125, EC 4.1.1.85). Catalysed by 3-dehydro-L-gulonate-6-phosphate decarboxylase: LJPFL01_0146, LJPFL01_0424.
4) L-Xylulose 5-phosphate <=> L-Ribulose 5-phosphate. L-Ribulose 5-phosphate <=> L-Xylulose 5-phosphate (R03244, EC 5.1.3.22). Catalysed by L-ribulose-5-phosphate 3-epimerase: LJPFL01_0145, LJPFL01_0425.
5) L-Ribulose 5-phosphate <=> D-Xylulose 5-phosphate (R05850, EC 5.1.3.4). Catalysed by L-ribulose-5-phosphate 4-epimerase: LJPFL01_0144, LJPFL01_0426, LJPFL01_0698.

[Galactonate degradation, De Ley-Doudoroff pathway, galactonate => glycerate-3P (module M00552, complete in this genome)]
1) D-Galactonate <=> 2-Dehydro-3-deoxy-D-galactonate. D-Galactonate <=> 2-Dehydro-3-deoxy-D-galactonate + H2O (R03033, EC 4.2.1.6). Catalysed by galactonate dehydratase: LJPFL01_0009.
2) 2-Dehydro-3-deoxy-D-galactonate <=> 2-Dehydro-3-deoxy-6-phospho-D-galactonate. ATP + 2-Dehydro-3-deoxy-D-galactonate <=> ADP + 2-Dehydro-3-deoxy-6-phospho-D-galactonate (R03387, EC 2.7.1.58). Catalysed by 2-dehydro-3-deoxygalactonokinase: LJPFL01_0007.
3) 2-Dehydro-3-deoxy-6-phospho-D-galactonate <=> D-Glyceraldehyde 3-phosphate. 2-Dehydro-3-deoxy-6-phospho-D-galactonate <=> Pyruvate + D-Glyceraldehyde 3-phosphate (R01064, EC 4.1.2.21). Catalysed by 2-dehydro-3-deoxyphosphogalactonate aldolase: LJPFL01_0008.
4) D-Glyceraldehyde 3-phosphate <=> 3-Phospho-D-glyceroyl phosphate. Reaction R01061 (LJPFL01_1703, LJPFL01_2023, LJPFL01_2413), as in step 6 of module M00001.
5) 3-Phospho-D-glyceroyl phosphate <=> 3-Phospho-D-glycerate. Reaction R01512 (LJPFL01_3415), as in step 7 of module M00001.

[Galacturonate degradation, bacteria, galacturonate => pyruvate + glyceraldehyde-3P (module M00631, complete in this genome)]
1) D-Galacturonate <=> D-Tagaturonate (R01983, EC 5.3.1.12). Catalysed by glucuronate isomerase: LJPFL01_3647.
2) D-Tagaturonate <=> D-Altronate. D-Altronate + NAD+ <=> D-Tagaturonate + NADH + H+ (R02555, EC 1.1.1.58). Catalysed by tagaturonate reductase: LJPFL01_2082.
3) D-Altronate <=> 2-Dehydro-3-deoxy-D-gluconate. D-Altronate <=> 2-Dehydro-3-deoxy-D-gluconate + H2O (R01540, EC 4.2.1.7). Catalysed by altronate hydrolase: LJPFL01_3646.
4) 2-Dehydro-3-deoxy-D-gluconate <=> 2-Dehydro-3-deoxy-6-phospho-D-gluconate. Reaction R01541 (LJPFL01_0174, LJPFL01_4037), as in step 4 of module M00061.
5) 2-Dehydro-3-deoxy-6-phospho-D-gluconate <=> Pyruvate + D-Glyceraldehyde 3-phosphate. Reaction R05605 (LJPFL01_2485), as in step 5 of module M00061.

[Arginine succinyltransferase pathway, arginine => glutamate (module M00879, complete in this genome)]
1) L-Arginine <=> N2-Succinyl-L-arginine. Succinyl-CoA + L-Arginine <=> CoA + N2-Succinyl-L-arginine (R00832, EC 2.3.1.109). Catalysed by arginine N-succinyltransferase: LJPFL01_1726.
2) N2-Succinyl-L-arginine <=> N2-Succinyl-L-ornithine. N2-Succinyl-L-arginine + 2 H2O <=> N2-Succinyl-L-ornithine + CO2 + 2 Ammonia (R04189, EC 3.5.3.23). Catalysed by succinylarginine dihydrolase: LJPFL01_1728.
3) N2-Succinyl-L-ornithine <=> N-Succinyl-L-glutamate 5-semialdehyde. N2-Succinyl-L-ornithine + 2-Oxoglutarate <=> N-Succinyl-L-glutamate 5-semialdehyde + L-Glutamate (R04217, EC 2.6.1.81). Catalysed by succinylornithine aminotransferase: LJPFL01_1725.
4) N-Succinyl-L-glutamate 5-semialdehyde <=> N-Succinyl-L-glutamate. N-Succinyl-L-glutamate 5-semialdehyde + NAD+ + H2O <=> N-Succinyl-L-glutamate + NADH + H+ (R05049, EC 1.2.1.71). Catalysed by succinylglutamic semialdehyde dehydrogenase: LJPFL01_1727.
5) N-Succinyl-L-glutamate <=> L-Glutamate. N-Succinyl-L-glutamate + H2O <=> L-Glutamate + Succinate (R00411, EC 3.5.1.96). Catalysed by succinylglutamate desuccinylase: LJPFL01_1729.

[Molybdenum cofactor biosynthesis, GTP => molybdenum cofactor (module M00880, complete in this genome)]
1) GTP <=> (8S)-3',8-Cyclo-7,8-dihydroguanosine 5'-triphosphate. GTP + S-Adenosyl-L-methionine + Reduced acceptor <=> (8S)-3',8-Cyclo-7,8-dihydroguanosine 5'-triphosphate + 5'-Deoxyadenosine + L-Methionine + Acceptor (R09394, EC 4.1.99.22). Catalysed by GTP 3',8-cyclase: LJPFL01_1335.
2) (8S)-3',8-Cyclo-7,8-dihydroguanosine 5'-triphosphate <=> Precursor Z. (8S)-3',8-Cyclo-7,8-dihydroguanosine 5'-triphosphate + H2O <=> Precursor Z + Diphosphate (R11372, EC 4.6.1.17). Catalysed by cyclic pyranopterin monophosphate synthase: LJPFL01_1337.
3) Precursor Z <=> Molybdopterin. Precursor Z + 2 Thiocarboxy-[sulfur-carrier protein] <=> Molybdopterin + 2 Sulfur-carrier protein (R09395, EC 2.8.1.12). Catalysed by molybdopterin synthase catalytic subunit: LJPFL01_1339.
4) Molybdopterin <=> Adenylated molybdopterin. ATP + Molybdopterin <=> Diphosphate + Adenylated molybdopterin (R09726, EC 2.7.7.75). Catalysed by molybdopterin adenylyltransferase: LJPFL01_1336; molybdopterin adenylyltransferase: LJPFL01_0649.
5) Adenylated molybdopterin <=> Molybdoenzyme molybdenum cofactor. Adenylated molybdopterin + Molybdate <=> Molybdoenzyme molybdenum cofactor + AMP + H2O (R09735, EC 2.10.1.1). Catalysed by molybdopterin molybdotransferase: LJPFL01_1386.

[Pyrimidine degradation, uracil => 3-hydroxypropanoate (module M00939, complete in this genome)]
1) Uracil <=> (Z)-3-Ureidoacrylate peracid. Uracil + Reduced FMN + Oxygen <=> (Z)-3-Ureidoacrylate peracid + FMN (R09936, EC 1.14.99.46). Catalysed by pyrimidine oxygenase: LJPFL01_1557; flavin reductase: LJPFL01_1552, LJPFL01_2401.
2) (Z)-3-Ureidoacrylate peracid <=> (Z)-3-Peroxyaminoacrylate. (Z)-3-Ureidoacrylate peracid + H2O <=> (Z)-3-Peroxyaminoacrylate + Carbamate (R09947, EC 3.5.1.110). Catalysed by ureidoacrylate peracid hydrolase: LJPFL01_1556.
3) (Z)-3-Peroxyaminoacrylate <=> Aminoacrylate (R09982). Catalysed by aminoacrylate peracid reductase: LJPFL01_1555.
4) Aminoacrylate <=> 3-Oxopropanoate. Aminoacrylate + H2O <=> 3-Oxopropanoate + Ammonia (R09983, EC 3.5.1.-). Catalysed by aminoacrylate hydrolase: LJPFL01_1554.
5) 3-Oxopropanoate <=> 3-Hydroxypropanoate. 3-Hydroxypropanoate + NADP+ <=> 3-Oxopropanoate + NADPH + H+ (R09289, EC 1.1.1.-). Catalysed by 3-hydroxypropanoate dehydrogenase: LJPFL01_1553; 3-hydroxy acid dehydrogenase / malonic semialdehyde reductase: LJPFL01_1986.

[Adenine ribonucleotide biosynthesis, IMP => ADP,ATP (module M00049, complete in this genome)]
1) IMP <=> N6-(1,2-Dicarboxyethyl)-AMP. GTP + IMP + L-Aspartate <=> GDP + Orthophosphate + N6-(1,2-Dicarboxyethyl)-AMP (R01135, EC 6.3.4.4). Catalysed by adenylosuccinate synthase: LJPFL01_0409.
2) N6-(1,2-Dicarboxyethyl)-AMP <=> AMP. N6-(1,2-Dicarboxyethyl)-AMP <=> Fumarate + AMP (R01083, EC 4.3.2.2). Catalysed by adenylosuccinate lyase: LJPFL01_1667.
3) AMP <=> ADP. ATP + AMP <=> 2 ADP (R00127, EC 2.7.4.3). Catalysed by adenylate kinase: LJPFL01_1038.
4) ADP <=> ATP. ATP + NDP <=> ADP + Nucleoside triphosphate (R00331, EC 2.7.4.6). Catalysed by nucleoside-diphosphate kinase: LJPFL01_3058.

[Polyamine biosynthesis, arginine => agmatine => putrescine => spermidine (module M00133, complete in this genome)]
1) L-Arginine <=> Agmatine. L-Arginine <=> Agmatine + CO2 (R00566, EC 4.1.1.19). Catalysed by arginine decarboxylase: LJPFL01_3420.
2) Agmatine <=> Putrescine. Agmatine + H2O <=> Putrescine + Urea (R01157, EC 3.5.3.11). Catalysed by agmatinase: LJPFL01_3419.
3) New starting compound: S-Adenosyl-L-methionine <=> S-Adenosylmethioninamine. Reaction R00178 (LJPFL01_0757), as in step 2 of module M00034.
4) S-Adenosylmethioninamine + Putrescine <=> Spermidine. Reaction R01920 (LJPFL01_0758), as in step 3 of module M00034.

[CMP-KDO biosynthesis, ribulose-5P => CMP-KDO (module M00063, complete in this genome)]
1) D-Ribulose 5-phosphate <=> D-Arabinose 5-phosphate. D-Arabinose 5-phosphate <=> D-Ribulose 5-phosphate (R01530, EC 5.3.1.13). Catalysed by arabinose-5-phosphate isomerase: LJPFL01_3736.
2) D-Arabinose 5-phosphate <=> 3-Deoxy-D-manno-octulosonate 8-phosphate. 3-Deoxy-D-manno-octulosonate 8-phosphate + Orthophosphate <=> Phosphoenolpyruvate + D-Arabinose 5-phosphate + H2O (R03254, EC 2.5.1.55). Catalysed by 2-dehydro-3-deoxyphosphooctonate aldolase (KDO 8-P synthase): LJPFL01_2369.
3) 3-Deoxy-D-manno-octulosonate 8-phosphate <=> 3-Deoxy-D-manno-octulosonate. 3-Deoxy-D-manno-octulosonate 8-phosphate + H2O <=> 3-Deoxy-D-manno-octulosonate + Orthophosphate (R03350, EC 3.1.3.45). Catalysed by 3-deoxy-D-manno-octulosonate 8-phosphate phosphatase (KDO 8-P phosphatase): LJPFL01_3737.
4) 3-Deoxy-D-manno-octulosonate <=> CMP-3-deoxy-D-manno-octulosonate. CTP + 3-Deoxy-D-manno-octulosonate <=> Diphosphate + CMP-3-deoxy-D-manno-octulosonate (R03351, EC 2.7.7.38). Catalysed by 3-deoxy-manno-octulosonate cytidylyltransferase (CMP-KDO synthetase): LJPFL01_1476.

[Histidine degradation, histidine => N-formiminoglutamate => glutamate (module M00045, complete in this genome)]
1) L-Histidine <=> Urocanate. L-Histidine <=> Urocanate + Ammonia (R01168, EC 4.3.1.3). Catalysed by histidine ammonia-lyase: LJPFL01_1324.
2) Urocanate <=> 4-Imidazolone-5-propanoate. 4-Imidazolone-5-propanoate <=> Urocanate + H2O (R02914, EC 4.2.1.49). Catalysed by urocanate hydratase: LJPFL01_1323.
3) 4-Imidazolone-5-propanoate <=> N-Formimino-L-glutamate. 4-Imidazolone-5-propanoate + H2O <=> N-Formimino-L-glutamate (R02288, EC 3.5.2.7). Catalysed by imidazolonepropionase: LJPFL01_1320.
4) N-Formimino-L-glutamate <=> N-Formyl-L-glutamate. Reaction R02286. No gene is listed for this step.
5) N-Formyl-L-glutamate <=> L-Glutamate. Reaction R00525. No gene is listed for this step.
- Alternative to steps 4-5: N-Formimino-L-glutamate <=> L-Glutamate. N-Formimino-L-glutamate + H2O <=> L-Glutamate + Formamide (R02285, EC 3.5.3.8). Catalysed by formiminoglutamase: LJPFL01_1321.

[Pentose phosphate pathway, non-oxidative phase, fructose-6P => ribose-5P (module M00007, complete in this genome)]
1) D-Fructose 6-phosphate + D-Glyceraldehyde 3-phosphate <=> D-Erythrose 4-phosphate + D-Xylulose 5-phosphate (R01067, EC 2.2.1.1). Catalysed by transketolase: LJPFL01_2915, LJPFL01_2916, LJPFL01_3002, LJPFL01_3417.
2) D-Erythrose 4-phosphate + D-Fructose 6-phosphate <=> Sedoheptulose 7-phosphate + D-Glyceraldehyde 3-phosphate. Sedoheptulose 7-phosphate + D-Glyceraldehyde 3-phosphate <=> D-Erythrose 4-phosphate + D-Fructose 6-phosphate (R08575, EC 2.2.1.2). Catalysed by transaldolase: LJPFL01_0648, LJPFL01_3001.
3) Sedoheptulose 7-phosphate + D-Glyceraldehyde 3-phosphate <=> D-Ribose 5-phosphate + D-Xylulose 5-phosphate (R01641, EC 2.2.1.1). Catalysed by transketolase: LJPFL01_2915, LJPFL01_2916, LJPFL01_3002, LJPFL01_3417.
4) D-Xylulose 5-phosphate <=> D-Ribulose 5-phosphate. D-Ribulose 5-phosphate <=> D-Xylulose 5-phosphate (R01529, EC 5.1.3.1). Catalysed by ribulose-phosphate 3-epimerase: LJPFL01_3904.
5) D-Ribulose 5-phosphate <=> D-Ribose 5-phosphate. Reaction R01056. No gene is listed for this step.
